585529.3 (emmamglass/ProbioticsAndWomensHealth): Peptidoglycan biosynthesis
Organism: Corynebacterium genitalium ATCC 33030
6 reactions and 11 genes.
The model file names no subsystems; reactions are grouped by the subsystem or pathway that their identifiers have in BiGG, VMH, KEGG or MetaCyc, so a group may be only a fragment of its pathway.
Gene identifiers with a prefix, such as halk:CUU95_12670, appear to be sequence matches in KEGG and can belong to other species.

1. Udp-N-Acetylmuramoyl-L-Alanyl-D-Glutamyl-L-Lysine:Alanyl-D-Alanine Ligase (Adp-Forming), EC 6.3.2.10
   UDP-N-acetylmuramoyl-L-alanyl-D-glutamyl-L-lysine + ATP + Ala-Ala <=> UDP-N-acetylmuramoyl-L-alanyl-D-glutamyl-L-lysyl-D-alanyl-D-alanine + ADP + Phosphate + H+  (cytosol)
   Genes: halk:CUU95_12670 or slac:SKTS_14590 or upv:EJN92_15375 or hmo:HM1_1592 or cuv:CUREI_07925

2. Undecaprenyl-diphosphate phosphohydrolase, EC 3.6.1.27
   Bactoprenyl diphosphate + H2O => Undecaprenylphosphate + Phosphate + 2 H+  (cytosol)
   Genes: cgv:CGLAU_06470 or asr:WL1483_2242

3. Udpmurac(Oyl-L-Ala-D-Gamma-Glu-L-Lys-D-Ala-D-Ala):Undecaprenyl-Phosphate Phospho-N-Acetylmuramoyl-Pentapeptide-Transferase, EC 2.7.8.13
   UDPMurAc(oyl-L-Ala-D-gamma-Glu-L-Lys-D-Ala-D-Ala) + Undecaprenylphosphate <=> MurAc(oyl-L-Ala-D-gamma-Glu-L-Lys-D-Ala-D-Ala)-diphospho- undecaprenol + UMP  (cytosol)
   Genes: chn:A605_09475

4. Udp-N-Acetylmuramoyl-L-Alanyl-Gamma-D-Glutamyl-Meso-2,6-Diaminopimeloyl-D-Alanyl-D-Alanine:Undecaprenyl-Phosphate Phospho-N-Acetylmuramoyl-Pentapeptide-Transferase, EC 2.7.8.13
   Undecaprenylphosphate + UDP-N-acetylmuramoyl-L-alanyl-D-glutamyl-6-carboxy-L-lysyl-D-alanyl- D-alanine <=> UMP + Undecaprenyl-diphospho-N-acetylmuramoyl-L-alanyl-D-glutamyl-meso-2-6-diaminopimeloyl-D-alanyl-D-alanine  (cytosol)
   Genes: chn:A605_09475

5. Udp-N-Acetyl-D-Glucosamine:Undecaprenyl-Diphospho-N-Acetylmuramoyl-L-Alanyl-Gamma-D-Glutamyl-Meso-2,6-Diaminopimeloyl-D-Alanyl-D-Alanine 4-Beta-N-Acetylglucosaminlytransferase, EC 2.4.1.227
   Undecaprenyl-diphospho-N-acetylmuramoyl-L-alanyl-D-glutamyl-meso-2-6-diaminopimeloyl-D-alanyl-D-alanine + UDP-N-acetylglucosamine <=> Undecaprenyl-diphospho-N-acetylmuramoyl--N-acetylglucosamine-L-ala-D-glu-meso-2-6-diaminopimeloyl-D-ala-D-ala + UDP  (cytosol)
   Genes: cxe:FOB82_05840 or lxy:O159_16300 or cgv:CGLAU_08390

6. Udp-N-Acetyl-D-Glucosamine:N-Acetyl-Alpha-D-Muramyl(Oyl-L-Ala-Gamma-D-Glu-L-Lys-D-Ala-D-Ala)-Diphosphoundecaprenol 4-Beta-N-Acetylglucosaminlytransferase, EC 2.4.1.227
   MurAc(oyl-L-Ala-D-gamma-Glu-L-Lys-D-Ala-D-Ala)-diphospho- undecaprenol + UDP-N-acetylglucosamine <=> Undecaprenyl-diphospho-N-acetylmuramoyl-(N-acetylglucosamine)-L-alanyl-gamma-D-glutamyl-L-lysyl-D-alanyl-D-alanine + UDP  (cytosol)
   Genes: cxe:FOB82_05840 or lxy:O159_16300 or cgv:CGLAU_08390